Pantothenate and CoA biosynthesis in Latilactobacillus sakei
Subsystem of Lactobacillus sakei strain RI-412 (Tjmoutinho/Lactobacillus), a genome-scale metabolic model of Latilactobacillus sakei. It holds 11 reactions and 7 genes.
The model file names no subsystems; reactions are grouped by the subsystem or pathway that their identifiers have in BiGG, VMH, KEGG or MetaCyc, so a group may be only a fragment of its pathway.

1. CoA:apo-[acyl-carrier-protein] pantetheinephosphotransferase (rxn06023_c), EC 2.7.8.-, 2.7.8.7
   CoA + apo-ACP ⇌ Adenosine 3-5-bisphosphate + ACP  (cytosol)
   Genes: 1599__SBML_DOT*SBML_DOT__peg_._619

2. ATP:pantothenate 4'-phosphotransferase (rxn12510_c), EC 2.7.1.33
   ATP + PAN ⇌ ADP + H+ + 4-phosphopantothenate  (cytosol)
   Genes: 1599__SBML_DOT*SBML_DOT__peg_._1467 or 1599__SBML_DOT*SBML_DOT__peg_._1467

3. (R)-4'-Phosphopantothenate:L-cysteine ligase (rxn09177_c), EC 6.3.2.5
   CTP + L-Cysteine + 4-phosphopantothenate → PPi + CMP + 2 H+ + (R)-4'-Phosphopantothenoyl-L-cysteine  (cytosol)
   Genes: 1599__SBML_DOT*SBML_DOT__peg_._376

4. ATP:pantothenate 4'-phosphotransferase (rxn03047_c), EC 2.7.1.33
   ATP + N-Pantothenoylcysteine ⇌ ADP + H+ + (R)-4'-Phosphopantothenoyl-L-cysteine  (cytosol)
   Genes: 1599__SBML_DOT*SBML_DOT__peg_._1467

5. N-[(R)-4'-Phosphopantothenoyl]-L-cysteine carboxy-lyase (rxn02341_c), EC 4.1.1.36
   H+ + (R)-4'-Phosphopantothenoyl-L-cysteine → CO2 + Phosphopantetheine  (cytosol)
   Genes: 1599__SBML_DOT*SBML_DOT__peg_._376 and 1599__SBML_DOT*SBML_DOT__peg_._376

6. ATP:pantetheine-4'-phosphate adenylyltransferase (rxn02175_c), EC 2.7.7.3
   ATP + Phosphopantetheine ⇌ PPi + Dephospho-CoA  (cytosol)
   Genes: 1599__SBML_DOT*SBML_DOT__peg_._552

7. ATP:dephospho-CoA 3'-phosphotransferase (rxn00100_c), EC 2.7.1.24
   ATP + Dephospho-CoA → ADP + CoA + H+  (cytosol)
   Genes: 1599__SBML_DOT*SBML_DOT__peg_._1270

8. ATP:pantothenate 4'-phosphotransferase (rxn02128_c), EC 2.7.1.33, 2.7.1.34
   ATP + Pantetheine ⇌ ADP + H+ + Phosphopantetheine  (cytosol)
   Genes: 1599__SBML_DOT*SBML_DOT__peg_._1467

9. (R)-4'-Phosphopantothenate:L-cysteine ligase (rxn12512_c), EC 6.3.2.5, 6.3.2.51
   ATP + L-Cysteine + 4-phosphopantothenate → PPi + AMP + 2 H+ + (R)-4'-Phosphopantothenoyl-L-cysteine  (cytosol)
   Genes: 1599__SBML_DOT*SBML_DOT__peg_._376

10. (R)-Pantoate:NADP+ 2-oxidoreductase (rxn01790_c), EC 1.1.1.169
   NADP + Pantoate ⇌ NADPH + H+ + 2-Dehydropantoate  (cytosol)
   Genes: 1599__SBML_DOT*SBML_DOT__peg_._1560 or 1599__SBML_DOT*SBML_DOT__peg_._1560

11. 5,10-Methylenetetrahydrofolate:3-methyl-2-oxobutanoate hydroxymethyltransferase (rxn00912_c), EC 2.1.2.11
   H2O + 3-Methyl-2-oxobutanoate + 5-10-Methylenetetrahydrofolate ⇌ Tetrahydrofolate + 2-Dehydropantoate  (cytosol)
   Genes: 1599__SBML_DOT*SBML_DOT__peg_._352